One subsystem of KBase model GCF_000565215.1, a genome-scale metabolic model of Spiroplasma sabaudiense Ar-1343: 4 reactions.
The model file names no subsystems; reactions are grouped by the subsystem or pathway that their identifiers have in BiGG, VMH, KEGG or MetaCyc, so a group may be only a fragment of its pathway.

- H2O + NAD + Nitrous oxide -> NADH + H+ + 2 NO in the cytosol. nitrous-oxide:NAD+ oxidoreductase (EC 1.7.1.14), no gene assigned. KEGG R02492.
- H2O + Cytochrome c3+ + NO -> 2 H+ + Nitrite + Cytochrome c2+ in the cytosol. nitric-oxide:ferricytochrome-c oxidoreductase (EC 1.7.2.1), no gene assigned. KEGG R00783.
- 8 H+ + Nitrite + 6 Reducedferredoxin -> 2 H2O + NH3 + 6 Oxidizedferredoxin in the cytosol. Ammonia:ferredoxin oxidoreductase (EC 1.7.7.1), no gene assigned. KEGG R00790.
- 16 ADP + 16 Phosphate + 2 NH3 + 6 H+ + 8 Oxidizedferredoxin + H2 -> 16 H2O + 16 ATP + N2 + 8 Reducedferredoxin in the cytosol. reduced ferredoxin:dinitrogen oxidoreductase (ATP-hydrolysing) (EC 1.18.6.1), no gene assigned. KEGG R05185.

Subsystem: Nitrogen metabolism